One subsystem of SRR9205694.asm1 (Gibbons-Lab/2021_microbiome_course_data), a genome-scale metabolic model of an organism or community that the file does not name: 4 reactions and 2 genes.
The model file names no subsystems; reactions are grouped by the subsystem or pathway that their identifiers have in BiGG, VMH, KEGG or MetaCyc, so a group may be only a fragment of its pathway.

- GDP-D-mannose + H2O + 2 NAD+ → GDP D mannuronate + 3 H+ + 2 NADH in the cytosol. GDP mannose 6 dehydrogenase, encoded by k141_3_51.
- 5 GDP D mannuronate [cytosol] + H2O [cytosol] → 5 GDP [cytosol] + 5 H+ [periplasm] + Prealginate KT2440 beta 1 4 linked copolymers of beta D mannuronic acid 5 units [periplasm]. Prealginate biosynthesis from KT2440, no gene assigned.
- 5 Acetyl-CoA [cytosol] + Prealginate KT2440 beta 1 4 linked copolymers of beta D mannuronic acid 5 units [periplasm] → Alginate 5 units of D mannuronate completelly acetylated [periplasm] + 5 CoA [cytosol]. O Acetylation of Alginate  5 units   acetyl coa dependent, encoded by k141_26_162.
- Alginate 5 units of D mannuronate completelly acetylated [periplasm] → Alginate 5 units of D mannuronate completelly acetylated [extracellular space]. Alginate secretion  AlgE dependent, no gene assigned.

Subsystem: Alginate biosynthesis